One subsystem of 596315.3 (emmamglass/ProbioticsAndWomensHealth), a genome-scale metabolic model of Peptostreptococcus stomatis DSM 17678: 10 reactions and 17 genes.
The model file names no subsystems; reactions are grouped by the subsystem or pathway that their identifiers have in BiGG, VMH, KEGG or MetaCyc, so a group may be only a fragment of its pathway.
The model names genes by KEGG entries, such as clj:CLJU_c29430. These are probably homologs, not this organism's own genes.

1. 2-Aminoadipic Aminotransferase, EC 2.6.1.39
   L-2-Aminoadipate + 2-Oxoglutarate <=> 2-Oxoadipate + L-Glutamate  (cytosol)
   Genes: clj:CLJU_c29430 or phx:KGNDJEFE_00200 or roc:HF520_02675 or mas:Mahau_2250 or cthd:CDO33_18285 or clb:Clo1100_2190 or dml:Dmul_28110

2. Acetyl-L,L-diaminopimelate aminotransferase, EC 2.6.1.-
   2-Oxoglutarate + N-acetyl-LL-2,6-diaminopimelate <=> L-Glutamate + L-2-Acetamido-6-oxopimelate  (cytosol)

3. Acetyl-CoA:L-2,3,4,5-tetrahydrodipicolinate N2-acetyltransferase, EC 2.3.1.89
   H2O + Acetyl-CoA + tetrahydrodipicolinate <=> L-2-Acetamido-6-oxopimelate + CoA  (cytosol)
   Genes: mcl:MCCL_1052

4. (S)-2,3,4,5-tetrahydropyridine-2,6-dicarboxylate:NAD(P)+ oxidoreductase, EC 1.3.1.26
   tetrahydrodipicolinate + NAD <=> Dihydrodipicolinate + NADH + H+  (cytosol)
   Genes: vne:CFK40_14095

5. (S)-2,3,4,5-tetrahydropyridine-2,6-dicarboxylate:NAD(P)+ oxidoreductase, EC 1.3.1.26
   NADP + tetrahydrodipicolinate <=> NADPH + H+ + Dihydrodipicolinate  (cytosol)
   Genes: vne:CFK40_14095

6. N6-Acetyl-LL-2,6-diaminoheptanedioate amidohydrolase, EC 3.5.1.47
   N-acetyl-LL-2,6-diaminopimelate + H2O <=> LL-2,6-Diaminopimelate + Acetate  (cytosol)
   Genes: roc:HF520_15070

7. LL-2,6-Diaminoheptanedioate 2-epimerase, EC 5.1.1.7
   LL-2,6-Diaminopimelate <=> meso-2,6-Diaminopimelate  (cytosol)

8. DAP-decarboxylase, EC 4.1.1.20
   meso-2,6-Diaminopimelate + H+ => CO2 + L-Lysine  (cytosol)
   Genes: dpt:Deipr_0627 or caer:CSV91_01285

9. Udp-N-Acetylmuramoyl-L-Alanyl-D-Glutamate:(L)-Meso-2,6-Diaminoheptanedioate Gamma-Ligase (Adp-Forming), EC 6.3.2.13
   ATP + meso-2,6-Diaminopimelate + UDP-N-acetylmuramoyl-L-alanyl-D-glutamate => UDP-N-acetylmuramoyl-L-alanyl-D-gamma-glutamyl-meso-2-6-diaminopimelate + ADP + Phosphate + H+  (cytosol)
   Genes: roc:HF520_10150

10. UDP-N-acetylmuramoyl-L-alanyl-D-glutamyl-meso-2,6-diaminopimeloyl-D-alanyl-D-alanine synthetase, EC 6.3.2.10, 6.3.2.15
   Ala-Ala + UDP-N-acetylmuramoyl-L-alanyl-D-gamma-glutamyl-meso-2-6-diaminopimelate + ATP <=> UDP-N-acetylmuramoyl-L-alanyl-D-glutamyl-6-carboxy-L-lysyl-D-alanyl- D-alanine + ADP + Phosphate + H+  (cytosol)
   Genes: roc:HF520_10085 or slac:SKTS_14590 or mmc:Mmcs_4665 or halk:CUU95_12670

Genes: dpt:Deipr_0627, caer:CSV91_01285, roc:HF520_10085, slac:SKTS_14590, mmc:Mmcs_4665, halk:CUU95_12670, clj:CLJU_c29430, phx:KGNDJEFE_00200, roc:HF520_02675, mas:Mahau_2250, cthd:CDO33_18285, clb:Clo1100_2190, dml:Dmul_28110, vne:CFK40_14095, roc:HF520_15070, roc:HF520_10150, mcl:MCCL_1052

Subsystem: Lysine biosynthesis